Path2Models BMID000000140756: Histidine metabolism
Organism: Bacteriovorax marinus (strain ATCC BAA-682 / DSM 15412 / SJ)
20 reactions and 16 genes.
The model assigns no subsystems; reactions are grouped by the KEGG pathway of their KEGG reaction, so a group may be only a fragment of its pathway. Arrows are two-way because the pipeline did not curate directions.

1. 4-imidazolone-5-propanoate amidohydrolase, EC 3.5.2.7
   H(+) + H2O + 4-Imidazolone-5-propanoate <=> H(+) + N-formimidoyl-L-glutamate(1-)  (intracellular)
   Genes: BMS_3421 or MetaCyc_GJBX_3264_MONOMER

2. N-Formimino-L-glutamate formiminohydrolase, EC 3.5.3.8
   H2O + N-formimidoyl-L-glutamate(1-) <=> formamide + L-glutamate  (intracellular)
   Genes: BMS_2192 or MetaCyc_GJBX_2022_MONOMER

3. 5-Amino-2-oxopentanoate:2-oxoglutarate aminotransferase, EC 2.6.1.9
   3-(imidazol-4-yl)-2-oxopropyl phosphate(2-) + L-glutamate <=> L-histidinol phosphate(1-) + 2-oxoglutarate  (intracellular)
   Genes: BMS_0246 or MetaCyc_GJBX_243_MONOMER

4. R00270
   H(+) + H2O + 4-oxoglutaramate <=> H(+) + NH4(+) + 2-oxoglutarate  (intracellular)

5. L-histidine ammonia-lyase (urocanate-forming), EC 4.3.1.3
   NH4(+) + trans-urocanate <=> L-histidine zwitterion  (intracellular)
   Genes: BMS_3420 or MetaCyc_GJBX_3263_MONOMER

6. L-histidinal:NAD+ oxidoreductase, EC 1.1.1.23
   H2O + L-histidinal + NAD(+) <=> 2 H(+) + NADH(2-) + L-histidine zwitterion  (intracellular)

7. Imidazole acetaldehyde:NAD+ oxidoreductase, EC 1.2.1.3
   2 H(+) + NADH(2-) + imidazole-4-acetate <=> imidazole-4-acetaldehyde + H2O + NAD(+)  (intracellular)
   Genes: BMS_0185

8. L-Histidinol:NAD+ oxidoreductase, EC 1.1.1.23
   H(+) + NADH(2-) + L-histidinal <=> L-histidinol(1+) + NAD(+)  (intracellular)

9. L-Histidinol-phosphate phosphohydrolase, EC 3.1.3.15
   L-histidinol(1+) + phosphate <=> L-histidinol phosphate(1-) + H2O  (intracellular)
   Genes: MetaCyc_GJBX_592_MONOMER

10. N-Formimino-L-glutamate iminohydrolase, EC 3.5.3.13
   H2O + N-formimidoyl-L-glutamate(1-) <=> N-formyl-L-glutamate(2-) + NH4(+)  (intracellular)

11. N-Formyl-L-glutamate amidohydrolase, EC 3.5.1.68
   formate + L-glutamate <=> N-formyl-L-glutamate(2-) + H2O  (intracellular)

12. R04558, EC 2.4.2.-, 4.1.3.-
   H(+) + D-erythro-1-(imidazol-4-yl)glycerol 3-phosphate(2-) + 5-amino-1-(5-phospho-D-ribosyl)imidazole-4-carboxamide(2-) + L-glutamate <=> 5-[(5-phospho-1-deoxy-D-ribulos-1-ylimino)methylamino]-1-(5-phospho-D-ribosyl)imidazole-4-carboxamide + L-glutamine zwitterion  (intracellular)
   Genes: BMS_0361 or BMS_0360 or MetaCyc_GJBX_347_MONOMER or MetaCyc_GJBX_348_MONOMER

13. N-(5'-Phospho-D-ribosylformimino)-5-amino-1- (5''-phospho-D-ribosyl)-4-imidazolecarboxamide ketol-isomerase, EC 5.3.1.16
   1-(5-phospho-D-ribosyl)-5-[(5-phospho-D-ribosylamino)methylideneamino]imidazole-4-carboxamide(4-) <=> 5-[(5-phospho-1-deoxy-D-ribulos-1-ylimino)methylamino]-1-(5-phospho-D-ribosyl)imidazole-4-carboxamide  (intracellular)
   Genes: MetaCyc_GJBX_348_MONOMER

14. 5-Formiminotetrahydrofolate:L-glutamate N-formiminotransferase, EC 2.1.2.5, 4.3.1.4
   L-glutamate + 5-formimidoyltetrahydrofolate(2-) <=> N-formimidoyl-L-glutamate(1-) + (6S)-5,6,7,8-tetrahydrofolate  (intracellular)
   Genes: BMS_2192

15. 4,5-Dihydro-4-oxo-5-imidazolepropanoate hydro-lyase, EC 4.2.1.49
   H(+) + 4-Imidazolone-5-propanoate <=> H(+) + H2O + trans-urocanate  (intracellular)
   Genes: BMS_0979 or MetaCyc_GJBX_938_MONOMER

16. R04282
   H(+) + H2O + 4-Imidazolone-5-propanoate <=> H(+) + formyl-isoglutamine  (intracellular)

17. 1-(5-phospho-D-ribosyl)-ATP:diphosphate phospho-alpha-D-ribosyl-transferase, EC 2.4.2.17
   ATP + 5-phosphoribosyl diphosphate <=> diphosphate(3-) + 1-(5-phospho-D-ribosyl)-ATP  (intracellular)

18. Phosphoribosyl-ATP pyrophosphohydrolase, EC 3.6.1.31
   H(+) + diphosphate(3-) + 1-(5-phosphoribosyl)-5'-AMP <=> 1-(5-phospho-D-ribosyl)-ATP + H2O  (intracellular)

19. 1-(5-phospho-D-ribosyl)-AMP 1,6-hydrolase, EC 3.5.4.19
   1-(5-phospho-D-ribosyl)-5-[(5-phospho-D-ribosylamino)methylideneamino]imidazole-4-carboxamide(4-) <=> 1-(5-phosphoribosyl)-5'-AMP + H2O  (intracellular)

20. D-erythro-1-(Imidazol-4-yl)glycerol 3-phosphate hydro-lyase, EC 4.2.1.19
   3-(imidazol-4-yl)-2-oxopropyl phosphate(2-) + H2O <=> D-erythro-1-(imidazol-4-yl)glycerol 3-phosphate(2-)  (intracellular)